GPB:bin_000082 (msysbio/microbetag): Citric Acid Cycle
Organism: an organism or community that the file does not name
9 reactions and 6 genes.
The model file names no subsystems; reactions are grouped by the subsystem or pathway that their identifiers have in BiGG, VMH, KEGG or MetaCyc, so a group may be only a fragment of its pathway.

- Fumarate + H2O <=> L-Malate in the cytosol. Fumarase (EC 4.2.1.2), encoded by GPB_bin_000082_GPB_bin_000082_contig_000001_1367 or (GPB_bin_000082_GPB_bin_000082_contig_000001_1367 and GPB_bin_000082_GPB_bin_000082_contig_000001_1368).
- L-Malate + Nicotinamide adenine dinucleotide <=> H+ + Nicotinamide adenine dinucleotide - reduced + Oxaloacetate in the cytosol. Malate dehydrogenase (EC 1.1.1.299, 1.1.1.37), encoded by GPB_bin_000082_GPB_bin_000082_contig_000001_2510.
- Acetyl-CoA + H2O + Oxaloacetate => Citrate + Coenzyme A + H+ in the cytosol. Citrate synthase (EC 2.3.3.1, 2.3.3.16, 2.3.3.3), encoded by GPB_bin_000082_GPB_bin_000082_contig_000001_1490.
- Citrate <=> Isocitrate in the cytosol. Aconitate hydratase (EC 4.2.1.3), encoded by GPB_bin_000082_GPB_bin_000082_contig_000001_313.
- Cis-Aconitate + H2O <=> Isocitrate in the cytosol. Aconitase (half-reaction B, Isocitrate hydro-lyase) (EC 4.2.1.3), encoded by GPB_bin_000082_GPB_bin_000082_contig_000001_313.
- Isocitrate + Nicotinamide adenine dinucleotide phosphate <=> 2-Oxoglutarate + CO2 + Nicotinamide adenine dinucleotide phosphate - reduced in the cytosol. Isocitrate dehydrogenase (NADP) (EC 1.1.1.42), encoded by GPB_bin_000082_GPB_bin_000082_contig_000001_314.
- 2-Oxoglutarate + Coenzyme A + Nicotinamide adenine dinucleotide => CO2 + Nicotinamide adenine dinucleotide - reduced + Succinyl-CoA in the cytosol. 2-Oxogluterate dehydrogenase (EC 1.2.1.52, 1.2.4.2, 1.8.1.4, 2.3.1.61), no gene assigned.
- ATP + Coenzyme A + Succinate <=> ADP + Phosphate + Succinyl-CoA in the cytosol. Succinyl-CoA synthetase (ADP-forming) (EC 6.2.1.5), no gene assigned.
- Citrate <=> Cis-Aconitate + H2O in the cytosol. Aconitase (half-reaction A, Citrate hydro-lyase) (EC 4.2.1.3), encoded by GPB_bin_000082_GPB_bin_000082_contig_000001_313.